AGORA2 Sutterella wadsworthensis HGA0223: Pentose and glucuronate interconversions
Organism: Sutterella wadsworthensis HGA0223
9 reactions and 11 genes.

1. arabinose-5-phosphate isomerase (A5PISO), EC 5.3.1.13
   D-ribulose 5-phosphate(2-) <=> D-Arabinose 5-phosphate  (cytosol)
   Genes: HMPREF1476_RS06215 or HMPREF1476_RS10805

2. L-arabinitol:NADP oxidoreductase (ABTOXy), EC 1.1.1.21
   L-arabinitol + NADP+ <=> L-arabinose + H+ + NADPH  (cytosol)
   Genes: HMPREF1476_RS03090 or HMPREF1476_RS03215

3. L-Galactono-1,4-lactone:oxygen 3-oxidoreductase (GLACOR)
   L-Galactono-1,4-lactone + O2 <=> L-ascorbate + Hydrogen peroxide + H+  (cytosol)
   Genes: hemG

4. D-Galactono-1,4-lactone hydroxyacylhydrolase (GLHAH)
   gamma-D-Galactonolactone + H2O <=> D-Galactonate + H+  (cytosol)
   Genes: WP_016475224.1

5. glucuronate isomerase (D-glucuronate) (GUI1), EC 5.3.1.12
   D-glucuronate <=> D-Fructuronate  (cytosol)
   Genes: WP_016474141.1

6. glucuronate isomerase (D-galacturonate) (GUI2), EC 5.3.1.12
   D-Galacturonate <=> D-Tagaturonate  (cytosol)
   Genes: WP_016474141.1

7. L-ribulose-5-phosphate 3-epimerase (RB5PE), EC 5.1.3.22, 5.-.-.-
   L-Ribulose 5-phosphate <=> L-Xylulose 5-phosphate  (cytosol)
   Genes: 1203554.3.2559_38.peg

8. L-ribulose-phosphate 4-epimerase (RBP4E), EC 5.1.3.4
   L-Ribulose 5-phosphate <=> D-xylulose 5-phosphate(2-)  (cytosol)
   Genes: I6J16_RS11230

9. xylose isomerase (XYLI1), EC 5.3.1.5
   aldehydo-D-xylose <=> D-xylulose  (cytosol)
   Genes: HMPREF1476_RS10595 or I6J16_RS11390